One subsystem of 119857.297 (emmamglass/Bacterial_Pathogens_GENRE_Database), a genome-scale metabolic model of Francisella tularensis subsp. holarctica: 4 reactions and 6 genes.
The model file names no subsystems; reactions are grouped by the subsystem or pathway that their identifiers have in BiGG, VMH, KEGG or MetaCyc, so a group may be only a fragment of its pathway.
The model names genes by KEGG entries, such as calo:Cal7507_4477. These are probably homologs, not this organism's own genes.

- Aldophosphamide + GSH ⇌ 4-Glutathionyl cyclophosphamide + H2O in the cytosol. 4-Glutathionyl Cyclophosphamide Hydrolase (EC 2.5.1.18), encoded by calo:Cal7507_4477 or cep:Cri9333_1664 or osg:BST96_11080.
- 2-Phenyl-1,3-propanediol monocarbamate + NAD ⇌ 3-Carbamoyl-2-phenylpropionaldehyde + NADH + H+ in the cytosol. 2-phenyl-1,3-propanediol monocarbamate:NAD+ oxidoreductase (EC 1.1.1.1), encoded by ftc:DA46_321 or ftn:FTN_0409 or ftm:FTM_0472.
- 4-Hydroxy-5-phenyltetrahydro-1,3-oxazin-2-one + NAD → 5-Phenyl-1,3-oxazinane-2,4-dione + NADH + H+ in the cytosol. 4-hydroxy-5-phenyltetrahydro-1,3-oxazin-2-one:NAD+ oxidoreductase (EC 1.1.1.1), encoded by ftc:DA46_321 or ftn:FTN_0409 or ftm:FTM_0472.
- NADH + H+ + Aldophosphamide ⇌ Alcophosphamide + NAD in the cytosol. alcophosphamide:NAD+ oxidoreductase (EC 1.1.1.1), encoded by ftc:DA46_321 or ftn:FTN_0409 or ftm:FTM_0472.

Genes: calo:Cal7507_4477, cep:Cri9333_1664, osg:BST96_11080, ftc:DA46_321, ftn:FTN_0409, ftm:FTM_0472

Subsystem: Drug metabolism - cytochrome P450